Pentose and glucuronate interconversions - Geobacter sp. FeAm09
KEGG pathway gef00040
Organism: Geobacter sp. FeAm09 (Prokaryotes > Bacteria > Thermodesulfobacteriota > Geobacter)
Genes are placed on KEGG's reference pathway by orthology. The organism may not use every step.
Class: Metabolism > Carbohydrate metabolism

## Reactions
  UDP-glucose <=> UDP-glucuronate. UDP-glucose + H2O + 2 NAD+ <=> UDP-glucuronate + 2 NADH + 2 H+ (R00286, EC 1.1.1.22). Catalysed by UDPglucose 6-dehydrogenase: FO488_05810.
  D-Glucose 1-phosphate => UDP-glucose. UTP + D-Glucose 1-phosphate <=> Diphosphate + UDP-glucose (R00289, EC 2.7.7.9). Catalysed by UTP--glucose-1-phosphate uridylyltransferase: galU (FO488_18530).
  D-Ribulose 5-phosphate <=> D-Xylulose 5-phosphate (R01529, EC 5.1.3.1). Catalysed by ribulose-phosphate 3-epimerase: FO488_01385.
